One subsystem of Ralstonia_solanacearum_GMI1000_SEED_model (cdanielmachado/carveme_paper), a genome-scale metabolic model of Ralstonia pseudosolanacearum GMI1000: 19 reactions and 40 genes.
The model file names no subsystems; reactions are grouped by the subsystem or pathway that their identifiers have in BiGG, VMH, KEGG or MetaCyc, so a group may be only a fragment of its pathway.

1. N-Acetyl-L-aspartate amidohydrolase, EC 3.5.1.15
   H2O + N-Acetyl-L-aspartate <=> Acetate + L-Aspartate  (cytosol_0)
   Genes: RS_RS08890

2. L-Aspartic acid:oxygen oxidoreductase (deaminating), EC 1.4.3.16, 1.4.3.2
   H2O + O2 + L-Aspartate => NH3 + H2O2 + Oxaloacetate  (cytosol_0)
   Genes: WP_011004545.1 or RS_RS23235 or RS_RS12285 or WP_011002364.1

3. L-Aspartate:2-oxoglutarate aminotransferase, EC 2.6.1.1
   2-Oxoglutarate + L-Aspartate <=> L-Glutamate + Oxaloacetate  (cytosol_0)
   Genes: WP_011001046.1 or WP_011000196.1 or WP_011004516.1 or RS_RS23085 or WP_011000962.1 or RS_RS05000 or RS_RS21635 or RS_RS05445 or WP_011004092.1 or WP_011004236.1 or RS_RS20470

4. L glutamine D fructose 6 phosphate isomerase deaminating, EC 2.6.1.16
   L-Glutamine + D-fructose-6-phosphate <=> L-Glutamate + D-Glucosamine phosphate  (cytosol_0)
   Genes: RS_RS00880 or RS_RS06650

5. S 1 pyrroline 5 carboxylate NAD plus oxidoreductase, EC 1.5.1.12
   2 H2O + NAD + 1-Pyrroline-5-carboxylate <=> NADH + L-Glutamate + H+  (cytosol_0)
   Genes: RS_RS16540

6. L-Glutamate:NAD+ oxidoreductase (deaminating), EC 1.4.1.2, 1.4.1.3, 1.4.1.4
   H2O + NAD + L-Glutamate <=> NADH + NH3 + 2-Oxoglutarate + H+  (cytosol_0)
   Genes: RS_RS02380

7. 4-Aminobutanoate:2-oxoglutarate aminotransferase, EC 2.6.1.19
   2-Oxoglutarate + GABA <=> L-Glutamate + 4-Oxobutanoate  (cytosol_0)
   Genes: RS_RS00145

8. L-Glutamate:ammonia ligase (ADP-forming), EC 6.3.1.2
   ATP + NH3 + L-Glutamate => ADP + Phosphate + L-Glutamine + H+  (cytosol_0)
   Genes: RS_RS06305 or RS_RS21375

9. L-Glutamine amidohydrolase, EC 3.5.1.2, 3.5.1.38, 6.3.5.4
   H2O + L-Glutamine => NH3 + L-Glutamate  (cytosol_0)
   Genes: (WP_011004432.1 or RS_RS22635) or RS_RS11780

10. L-Glutamate:NADP+ oxidoreductase (deaminating), EC 1.4.1.3, 1.4.1.4
   H2O + NADP + L-Glutamate <=> NADPH + NH3 + 2-Oxoglutarate + H+  (cytosol_0)
   Genes: RS_RS02380

11. L-Glutamate:NADP+ oxidoreductase (transaminating), EC 1.4.1.13
   NADP + 2 L-Glutamate <=> NADPH + 2-Oxoglutarate + L-Glutamine + H+  (cytosol_0)
   Genes: RS_RS14855 and RS_RS14860

12. L-Glutamine:pyruvate aminotransferase, EC 2.6.1.15
   Pyruvate + L-Glutamine <=> L-Alanine + 2-Oxoglutaramate  (cytosol_0)
   Genes: WP_010999996.1

13. L-aspartate:L-glutamine amido-ligase (AMP-forming), EC 6.3.5.4
   L-Glutamine + L-Aspartate + ATP + H2O => PPi + 2 H+ + L-Glutamate + L-Asparagine + AMP  (cytosol_0)
   Genes: unknown gene

14. L glutamate 1 carboxy lyase 4 aminobutanoate forming, EC 4.1.1.15
   L-Glutamate + H+ => CO2 + GABA  (cytosol_0)
   Genes: RS_RS11875

15. L-Asparagine amidohydrolase, EC 3.5.1.1, 3.5.1.38
   H2O + L-Asparagine => NH3 + L-Aspartate  (cytosol_0)
   Genes: RS_RS06550 or WP_043876728.1

16. L-Citrulline:L-aspartate ligase (AMP-forming), EC 6.3.4.5
   ATP + L-Aspartate + Citrulline <=> PPi + AMP + 2 H+ + L-Argininosuccinate  (cytosol_0)
   Genes: RS_RS12800 or WP_011002468.1

17. 2 Nomega L argininosuccinate arginine lyase fumarate forming, EC 4.3.2.1
   L-Argininosuccinate <=> L-Arginine + Fumarate  (cytosol_0)
   Genes: RS_RS11865 or WP_011002286.1

18. Succinate-semialdehyde:NAD+ oxidoreductase, EC 1.2.1.16, 1.2.1.24
   H2O + NAD + 4-Oxobutanoate => NADH + Succinate + 2 H+  (cytosol_0)
   Genes: WP_043876854.1 or WP_011003948.1 or WP_011002451.1

19. Carbon dioxide ammonia ligase ADP forming carbamate phosphorylating, EC 6.3.4.16, 6.3.4.16-
   H2O + 2 ATP + CO2 + NH3 <=> 2 ADP + Phosphate + 3 H+ + Carbamoylphosphate  (cytosol_0)
   Genes: RS_RS05605

Subsystem: Alanine, aspartate and glutamate metabolism